One subsystem of SRR9220606.asm1 (Gibbons-Lab/2021_microbiome_course_data), a genome-scale metabolic model of an organism or community that the file does not name: 7 reactions and 17 genes.
The model file names no subsystems; reactions are grouped by the subsystem or pathway that their identifiers have in BiGG, VMH, KEGG or MetaCyc, so a group may be only a fragment of its pathway.

- Aminoacetone + H2O + O2 → Hydrogen peroxide + Methylglyoxal + Ammonium in the cytosol. Aminoacetone:oxygen oxidoreductase(deaminating)(flavin-containing) (EC 1.4.3.21, 1.4.3.4, 1.4.3.6), encoded by k141_61_284.
- H+ + Methylglyoxal + NADPH → Acetol cytosol + NADP+ in the cytosol. Aldose reductase (methylglyoxal) (EC 1.1.1.-), encoded by k141_1001_37 or k141_534_16 or k141_534_27 or k141_534_86 or k141_597_1 or k141_601_66 or k141_602_115 or k141_832_185 or k141_949_50 or k141_949_98.
- H+ + Methylglyoxal + NADH → D-Lactaldehyde + NAD+ in the cytosol. D-Lactaldehyde:NAD+ 1-oxidoreductase (EC 1.1.1.78, 1.1.1.79), encoded by k141_1001_37 or k141_247_15 or k141_534_16 or k141_601_66.
- H+ + D-Lactaldehyde + NADH ⇌ (R)-Propane-1,2-diol + NAD+ in the cytosol. Lacaldehyde reductase (R-propane-1,2-diol forming) (EC 1.1.1.77), encoded by k141_1001_37 or k141_247_57 or k141_534_16.
- Reduced glutathione + Methylglyoxal → (R)-S-Lactoylglutathione in the cytosol. Lactoylglutathione lyase (EC 4.4.1.5), encoded by k141_345_14 or k141_711_25.
- H2O + (R)-S-Lactoylglutathione → Reduced glutathione + H+ + D-Lactate in the cytosol. Hydroxyacylglutathione hydrolase (EC 3.1.2.6), encoded by k141_597_7.
- Dihydroxyacetone phosphate → Methylglyoxal + Phosphate in the cytosol. Methylglyoxal synthase (EC 4.2.3.3), encoded by k141_965_31 (can also be spontaneous).

Genes: k141_61_284, k141_1001_37, k141_534_16, k141_534_27, k141_534_86, k141_597_1, k141_601_66, k141_602_115, k141_832_185, k141_949_50, k141_949_98, k141_597_7, k141_247_15, k141_247_57, k141_345_14, k141_711_25, k141_965_31

Subsystem: Methylglyoxal Metabolism